One subsystem of 392021.5 (emmamglass/PATHGENN), a genome-scale metabolic model of Rickettsia rickettsii str. 'Sheila Smith': 3 reactions and 1 gene.
The model file names no subsystems; reactions are grouped by the subsystem or pathway that their identifiers have in BiGG, VMH, KEGG or MetaCyc, so a group may be only a fragment of its pathway.

- Limonene + NADPH + O2 + H+ => (-)-trans-Carveol + H2O + NADP in the cytosol. (-)-Limonene,NADPH:oxygen oxidoreductase (6-hydroxylating) (EC 1.14.13.48), encoded by ag:AAC25032.
- NADP + (-)-trans-Carveol <=> Carvol + NADPH + H+ in the cytosol. Carveol Dehydrogenase (EC 1.1.1.243), encoded by ag:AAC25032.
- NADPH + O2 + H+ + Limonene => Perillyl alcohol + H2O + NADP in the cytosol. (-)-Limonene,NADPH:oxygen oxidoreductase (7-hydroxylating) (EC 1.14.13.49), encoded by ag:AAC25032.

Subsystem: Monoterpenoid biosynthesis